Cardiolipin Biosynthesis CL(11:0/15:0/i-15:0/a-17:0) (SMP0609728)

Organism: Rattus norvegicus
Category: Metabolite Pathway / Metabolic
Propagated by homology from SMP0184528

Description:
Cardiolipin (CL) is an important component of the inner mitochondrial membrane where it constitutes about 20% of the total lipid composition. It is essential for the optimal function of numerous enzymes that are involved in mitochondrial energy metabolism (Wikipedia). Cardiolipin biosynthesis occurs mainly in the mitochondria, but there also exists an alternative synthesis route for CDP-diacylglycerol that takes place in the endoplasmic reticulum. This second route may supplement this pathway. All membrane-localized enzymes are coloured dark green in the image. First, dihydroxyacetone phosphate (or glycerone phosphate) from glycolysis is used by the cytosolic enzyme glycerol-3-phosphate dehydrogenase [NAD(+)] to synthesize sn-glycerol 3-phosphate. Second, the mitochondrial outer membrane enzyme glycerol-3-phosphate acyltransferase esterifies an acyl-group to the sn-1 position of sn-glycerol 3-phosphate to form 1-acyl-sn-glycerol 3-phosphate (lysophosphatidic acid or LPA). Third, the enzyme 1-acyl-sn-glycerol-3-phosphate acyltransferase converts LPA into phosphatidic acid (PA or 1,2-diacyl-sn-glycerol 3-phosphate) by esterifying an acyl-group to the sn-2 position of the glycerol backbone. PA is then transferred to the inner mitochondrial membrane to continue cardiolipin synthesis. Fourth, magnesium-dependent phosphatidate cytidylyltransferase catalyzes the conversion of PA into CDP-diacylglycerol. Fifth, CDP-diacylglycerol--glycerol-3-phosphate 3-phosphatidyltransferase synthesizes phosphatidylglycerophosphate (PGP). Sixth, phosphatidylglycerophosphatase and protein-tyrosine phosphatase dephosphorylates PGP to form phosphatidylglycerol (PG). Last, cardiolipin synthase catalyzes the synthesis of cardiolipin by transferring a phosphatidyl group from a second CDP-diacylglycerol to PG. It requires a divalent metal cation cofactor.

References:
PMID 15057822, PMID 22673903, PMID 15489334, PMID 15632090